Sulfur metabolism in Leclercia adecarboxylata KY2
Subsystem of AGORA2 Leclercia adecarboxylata KY2, a genome-scale metabolic model of Leclercia adecarboxylata KY2, version 2.01. It holds 7 reactions and 9 genes.
Reactions are grouped by the subsystem they have in other AGORA2 strains.

1. Sulfate adenyltransferase, EC 2.7.7.4
   ATP + GTP + H2O + sulfate → 5-adenylyl sulfate(2-) + GDP + phosphate + Diphosphate  (cytoplasm)
   Genes: RP28_RS08405 and RP28_RS08410

2. sulfite reductase (NADPH2), EC 1.8.2.2
   3 H2O + Hydrogen sulfide + 3 NADP+ ⇌ 5 H+ + 3 NADPH + Sulfite  (cytoplasm)
   Genes: RP28_RS08380 and RP28_RS08385

3. Thiosulfate Sulfurtransferase, EC 2.8.1.1
   hydrogen cyanide + thiosulfate(2-) ⇌ H+ + Sulfite + thiocyanate  (cytoplasm)
   Genes: RP28_RS16615

4. Taurine dioxygenase, EC 1.14.11.17
   2-Oxoglutarate + O2 + Taurine → Aminoacetaldehyde + CO2 + H+ + Sulfite + Succinate  (cytoplasm)
   Genes: RP28_RS21695

5. FMN-dependent monooxygenase taurine
   Reduced FMN + O2 + Taurine → Aminoacetaldehyde + FMN + H2O + H+ + Sulfite  (cytoplasm)
   Genes: RP28_RS05760

6. AMP,sulfite:thioredoxin-disulfide oxidoreductase(adenosine-5-phosphosulfate-forming), EC 1.8.4.10
   H2O + Phosphoadenosine phosphosulfate + Reduced thioredoxin → AMP + 2 H+ + phosphate + Sulfite + Oxidized thioredoxin  (cytoplasm)
   Genes: unknown gene and RP28_RS08390

7. Thioredoxin reductase (EC 1.8.1.9)
   H+ + NADPH + Oxidized thioredoxin ⇌ NADP+ + Reduced thioredoxin  (cytoplasm)
   Genes: RP28_RS06000

Genes: RP28_RS08390, RP28_RS08405, RP28_RS08410, RP28_RS08380, RP28_RS08385, RP28_RS21695, RP28_RS05760, RP28_RS16615, RP28_RS06000